Path2Models BMID000000142024: Nitrogen metabolism
Organism: Helicobacter pylori (strain P12)
11 reactions and 13 genes.
The model assigns no subsystems; reactions are grouped by the KEGG pathway of their KEGG reaction, so a group may be only a fragment of its pathway. Arrows are two-way because the pipeline did not curate directions.

1. L-Glutamate:ammonia ligase (ADP-forming), EC 6.3.1.2
   H(+) + L-glutamine zwitterion + ADP + phosphate <=> NH4(+) + ATP + L-glutamate  (intracellular)
   Genes: HPP12_0518 or MetaCyc_GJ8D_532_MONOMER

2. L-Glutamate:NADP+ oxidoreductase (deaminating), EC 1.4.1.13, 1.4.1.2, 1.4.1.3, 1.4.1.4
   H2O + NADP(+) + L-glutamate <=> H(+) + NH4(+) + 2-oxoglutarate + NADPH  (intracellular)
   Genes: HPP12_1041 or HPP12_0685 or MetaCyc_GJ8D_1069_MONOMER

3. L-glutamate:NAD+ oxidoreductase (deaminating), EC 1.4.1.2, 1.4.1.3, 1.4.1.4
   H2O + NAD(+) + L-glutamate <=> H(+) + NADH(2-) + NH4(+) + 2-oxoglutarate  (intracellular)
   Genes: HPP12_1041 or HPP12_0685 or MetaCyc_GJ8D_1069_MONOMER

4. L-glutamate:NAD+ oxidoreductase (transaminating), EC 1.4.1.14
   H(+) + NADH(2-) + 2-oxoglutarate + L-glutamine zwitterion <=> NAD(+) + 2 L-glutamate  (intracellular)
   Genes: HPP12_0685 or HPP12_1041

5. L-Glutamate:NADP+ oxidoreductase (transaminating), EC 1.4.1.13
   H(+) + 2-oxoglutarate + L-glutamine zwitterion + NADPH <=> NADP(+) + 2 L-glutamate  (intracellular)
   Genes: HPP12_0685 or HPP12_1041

6. Formamide amidohydrolase, EC 3.5.1.49
   formamide + H2O <=> NH4(+) + formate  (intracellular)
   Genes: HPP12_1204 or MetaCyc_GJ8D_1244_MONOMER

7. Reduced flavodoxin:dinitrogen oxidoreductase (ATP-hydrolysing), EC 1.19.6.1
   H2O + ATP + 6 a reduced flavodoxin + dinitrogen <=> 2 NH4(+) + 6 an oxidized flavodoxin + ADP + phosphate  (intracellular)
   Genes: HPP12_1127

8. reduced ferredoxin:dinitrogen oxidoreductase (ATP-hydrolysing), EC 1.18.6.1
   8 H(+) + 8 reduced ferredoxin + 16 H2O + 16 ATP + dinitrogen <=> 2 NH4(+) + 8 oxidized ferredoxin + 16 ADP + 16 phosphate + H2  (intracellular)
   Genes: HPP12_1127

9. Carbon-dioxide:ammonia ligase (ADP-forming,carbamate-phosphorylating), EC 6.3.4.16
   3 H(+) + carbamoyl phosphate(2-) + 2 ADP + phosphate <=> CO(2) + NH4(+) + H2O + 2 ATP  (intracellular)
   Genes: MetaCyc_GJ8D_934_MONOMER or MetaCyc_GJ8D_1243_MONOMER

10. carbonate hydro-lyase (carbon-dioxide-forming), EC 1.6.5.4, 4.2.1.1
   H(+) + bicarbonate <=> CO(2) + H2O  (intracellular)
   Genes: HPP12_0004 or HPP12_1152

11. ethylnitronate:oxygen 2-oxidoreductase (nitrite-forming), EC 1.13.12.16
   H(+) + nitrite + H2O + flavin mononucleotide + acetaldehyde <=> FMNH2 + nitroethane + dioxygen  (intracellular)
   Genes: HPP12_0782

Genes: HPP12_1041, HPP12_0685, MetaCyc_GJ8D_1069_MONOMER, HPP12_0518, MetaCyc_GJ8D_532_MONOMER, HPP12_1204, MetaCyc_GJ8D_1244_MONOMER, HPP12_0782, HPP12_0004, HPP12_1152, HPP12_1127, MetaCyc_GJ8D_934_MONOMER, MetaCyc_GJ8D_1243_MONOMER